One subsystem of SRR9205974.asm1 (Gibbons-Lab/2021_microbiome_course_data), a genome-scale metabolic model of an organism or community that the file does not name: 46 reactions and 9 genes.
The model file names no subsystems; reactions are grouped by the subsystem or pathway that their identifiers have in BiGG, VMH, KEGG or MetaCyc, so a group may be only a fragment of its pathway.

- 1,4-alpha-D-glucan [extracellular space] -> 1,4-alpha-D-glucan [periplasm]. 1,4-alpha-D-glucan transport via diffusion (extracellular to periplasm) irreversible (EC 2.4.1.161), no gene assigned. MetaNetX MNXR94694.
- 2,5-diketo-D-gluconate [extracellular space] <-> 2,5-diketo-D-gluconate [periplasm]. 2 5 diketo D gluconate transport via diffusion  extracellular to periplasm, no gene assigned.
- 2-Dehydro-D-gluconate [extracellular space] <-> 2-Dehydro-D-gluconate [periplasm]. Ketogluconate transport via diffusion  extracellular to periplasm, no gene assigned. MetaNetX MNXR94791.
- 3-Methylbutanoic acid [extracellular space] <-> 3-Methylbutanoic acid [periplasm]. 3-methylbutanoic acid transport via diffusion (extracellular to periplasm), no gene assigned. MetaNetX MNXR94918.
- 4 Oxopentanoate [extracellular space] <-> 4 Oxopentanoate [periplasm]. 4 Oxopentanoate transport via diffusion, no gene assigned.
- Ampicillin [extracellular space] <-> Ampicillin [periplasm]. Ampicilin transport  extracellular, no gene assigned.
- Benzoate [extracellular space] <-> Benzoate [periplasm]. Benzoate transport via diffusion (extracellular to periplasm), no gene assigned. Rhea 32811, 32812; MetaNetX MNXR96370.
- L-Carnosine [extracellular space] <-> L-Carnosine [periplasm]. L Carnosine transport via diffusion  extracellular to periplasm, no gene assigned.
- Chloramphenicol [periplasm] + H+ [periplasm] -> Chloramphenicol [extracellular space] + H+ [cytosol]. Chloramphenicol transport via TolC system, encoded by (k141_1250_324 and k141_777_1) or (k141_1258_11 and k141_1643_29) or (k141_1258_11 and k141_1643_29 and k141_1752_35). MetaNetX MNXR96809.
- Carbon monoxide [extracellular space] <-> Carbon monoxide [periplasm]. Co transport via diffusion (extracellular to periplasm), spontaneous (no gene). MetaNetX MNXR96863.
- Doxorubicin [periplasm] + H+ [periplasm] -> Doxorubicin [extracellular space] + H+ [cytosol]. Doxorubicin transport via TolC system, encoded by k141_1258_11 and k141_1643_29. MetaNetX MNXR97761.
- Fe(III)dicitrate [extracellular space] + H+ [periplasm] -> Fe(III)dicitrate [periplasm] + H+ [cytosol]. Ferric-dicitrate transport via ton system (extracellular), encoded by k141_1663_3 or k141_579_47 or k141_638_1. MetaNetX MNXR99509.
- Fe-enterobactin [extracellular space] + H+ [periplasm] -> Fe-enterobactin [periplasm] + H+ [cytosol]. Fe-enterobactin transport via ton system (extracellular), encoded by k141_136_1. MetaNetX MNXR99549.
- Fusidic acid [periplasm] + H+ [periplasm] -> Fusidic acid [extracellular space] + H+ [cytosol]. Fusidic acid transport via TolC system, encoded by k141_1258_11 and k141_1643_29. MetaNetX MNXR99718.
- Glutarate [extracellular space] <-> Glutarate [periplasm]. Glutarate transport via diffusion  extracellular to periplasm, no gene assigned.
- Bicarbonate [extracellular space] <-> Bicarbonate [periplasm]. Bicarbonate transport via diffusion (extracellular to periplasm), no gene assigned. Rhea 28695, 28696; MetaNetX MNXR100484.
- Heptanoate [extracellular space] -> Heptanoate [periplasm]. Heptanoate transport via diffusion  extracellular to periplasm, no gene assigned.
- Maltohexaose [extracellular space] -> Maltohexaose [periplasm]. Maltohexaose transport via diffusion (extracellular to periplasm) irreversible, no gene assigned. MetaNetX MNXR101354.
- Maltose [extracellular space] -> Maltose [periplasm]. MaltoseMaltotriose transport via diffusion (extracellular to periplasm) irreversible, no gene assigned. Rhea 33171, 33172; MetaNetX MNXR101364.
- 1-O-methyl-Beta-D-glucuronate [extracellular space] <-> 1-O-methyl-Beta-D-glucuronate [periplasm]. 1-O-methyl-Beta-D-glucuronate via diffusion (extracellular), no gene assigned.
- M-Xylene [extracellular space] <-> M-Xylene [periplasm]. M xylene  outer membrane porin transport, no gene assigned. MetaNetX MNXR101794.
- Nitrogen [extracellular space] <-> Nitrogen [periplasm]. Nitrogen exchange, diffusion (extra-organism to periplasm), no gene assigned. MetaNetX MNXR101799.
- 10 Phenyldecanoic acid [extracellular space] -> 10 Phenyldecanoic acid [periplasm]. 1  Phenyldecanoic acid transport via diffusion  extracellular to periplasm, no gene assigned.
- 7 Phenylheptanoic acid [extracellular space] -> 7 Phenylheptanoic acid [periplasm]. 7 Phenylheptanoic acid transport via diffusion  extracellular to periplasm, no gene assigned.
- 6 Phenylhexanoic acid [extracellular space] -> 6 Phenylhexanoic acid [periplasm]. 6 Phenylhexanoic transport via diffusion  extracellular to periplasm, no gene assigned.
- 9 Phenylnonanoic acid [extracellular space] -> 9 Phenylnonanoic acid [periplasm]. 9 Phenylnonanoic acid transport via diffusion  extracellular to periplasm, no gene assigned.
- 8 Phenyloctanoic acid [extracellular space] -> 8 Phenyloctanoic acid [periplasm]. 8 Phenyloctanoic acid transport via diffusion  extracellular to periplasm, no gene assigned.
- 5 phenylvaleric acid [extracellular space] -> 5 phenylvaleric acid [periplasm]. 5 Phenylvaleric acid transport via diffusion  extracellular to periplasm, no gene assigned.
- Pentanoate [extracellular space] <-> Pentanoate [periplasm]. Pentanoate transport via diffusion (extracellular to periplasm), no gene assigned. MetaNetX MNXR103320.
- P-methyltoluene [extracellular space] <-> P-methyltoluene [periplasm]. P xylene  outer membrane porin transport, no gene assigned. MetaNetX MNXR103388.
- 3 hydroxyheptanoic acid [periplasm] <-> 3 hydroxyheptanoic acid [extracellular space]. R 3 Hydroxy acid transport diffusion C70  extracellular to periplasm, no gene assigned.
- 3 Hydroxy 10 phenyldecanoic acid [periplasm] <-> 3 Hydroxy 10 phenyldecanoic acid [extracellular space]. R 3 Hydroxyphenyl acid transport diffusion C100  extracellularperiplasm, no gene assigned.
- 3 Hydroxy 5 phenylpentanoic acic [periplasm] <-> 3 Hydroxy 5 phenylpentanoic acic [extracellular space]. R 3 Hydroxyphenyl acid transport diffusion C50  extracellularperiplasm, no gene assigned.
- 3 Hydroxy 6 phenylhexanoic acid [periplasm] <-> 3 Hydroxy 6 phenylhexanoic acid [extracellular space]. R 3 Hydroxyphenyl acid transport diffusion C60  extracellularperiplasm, no gene assigned.
- 3 Hydroxy 7 phenylheptanoic acid [periplasm] <-> 3 Hydroxy 7 phenylheptanoic acid [extracellular space]. R 3 Hydroxyphenyl acid transport diffusion C70  extracellularperiplasm, no gene assigned.
- 3 Hydroxy 8 phenyloctanoic acid [periplasm] <-> 3 Hydroxy 8 phenyloctanoic acid [extracellular space]. R 3 Hydroxyphenyl acid transport diffusion C80  extracellularperiplasm, no gene assigned.
- 3 Hydroxy 9 phenylnonanoic acid [periplasm] <-> 3 Hydroxy 9 phenylnonanoic acid [extracellular space]. R 3 Hydroxyphenyl acid transport diffusion C90  extracellularperiplasm, no gene assigned.
- H+ [periplasm] + Salmochelin-S4-Fe-III [extracellular space] -> H+ [cytosol] + Salmochelin-S4-Fe-III [periplasm]. Salmochelin S4 Fe III transport via ton system extracellular, encoded by k141_136_1 or k141_579_47. MetaNetX MNXR104258.
- H+ [periplasm] + Siroheme [extracellular space] -> H+ [cytosol] + Siroheme [periplasm]. Siroheme ton dependend transport system  extracellular to periplasm, encoded by k141_136_1.
- 2 4 6 Trinitrotoluene [extracellular space] -> 2 4 6 Trinitrotoluene [periplasm]. Trinitrotoluene transport via diffusion  extracellular to periplasm  irreversible, no gene assigned.
- Toluene [extracellular space] <-> Toluene [periplasm]. Toluene  outer membrane porin transport, no gene assigned. MetaNetX MNXR104917.
- H+ [periplasm] + Tetracycline [periplasm] -> H+ [cytosol] + Tetracycline [extracellular space]. Tetracycline transport via TolC system, encoded by (k141_1250_324 and k141_777_1) or (k141_1258_11 and k141_1643_29) or (k141_1258_11 and k141_1643_29 and k141_1752_35). MetaNetX MNXR104977.
- Novobiocin [extracellular space] <-> Novobiocin [periplasm]. Novobiocin transport via diffusion (extracellular to periplasm), spontaneous (no gene). Rhea 35175, 35176; MetaNetX MNXR102008.
- H+ [periplasm] + Novobiocin [periplasm] -> H+ [cytosol] + Novobiocin [extracellular space]. Novobiocin transport via TolC system, encoded by k141_1258_11 and k141_1643_29. MetaNetX MNXR102009.
- Protoheme [periplasm] -> Protoheme [extracellular space]. Protoheme transport irreversible out via diffusion (periplasm to extracellular), no gene assigned. MetaNetX MNXR102625.
- H+ [periplasm] + Protoheme [extracellular space] -> H+ [cytosol] + Protoheme [periplasm]. Heme ton dependend transport system  extracellular to periplasm, encoded by k141_136_1.

Subsystem: Transport, Outer Membrane